AGORA2 Enterococcus faecalis RMC65: genome-scale metabolic model of Enterococcus faecalis RMC65 (version 2.01)
AGORA2 reconstructs the metabolism of human-associated microbes: drafts from KBase/ModelSEED refined with the DEMETER pipeline (Heinken et al. 2023, PMID 36658342).

The model has 1231 reactions, 1061 metabolites and 781 genes. Metabolites by compartment: cytosol 896, extracellular space 165.

Subsystems (reactions, genes):
- Exchange/demand reaction: 180, 121
- Transport, extracellular: 174, 184
- Glycerophospholipid metabolism: 155, 19
- Fatty acid synthesis: 109, 6
- Nucleotide interconversion: 70, 35
- Cell wall biosynthesis: 64, 27
- Glycolysis/gluconeogenesis: 30, 37
- Ubiquinone and other terpenoid-quinone biosynthesis: 24, 11
- Folate metabolism: 22, 14
- Pyrimidine synthesis: 22, 15
- Pentose phosphate pathway: 21, 18
- Peptide metabolism: 18, 2
- Pyruvate metabolism: 17, 23
- Pyrimidine catabolism: 16, 13
- Arginine and proline metabolism: 15, 19
- Valine, leucine, and isoleucine metabolism: 14, 7
- Purine catabolism: 12, 12
- Methionine and cysteine metabolism: 12, 17
- Glycine, serine, alanine, and threonine metabolism: 12, 10
- Terpenoid backbone biosynthesis: 12, 6
- Vitamin B12 metabolism: 11, 1
- Purine synthesis: 11, 13
- Reactions with no subsystem: 11, 10
- Phenylalanine metabolism: 11, 15
- NAD metabolism: 11, 9
- Aminosugar metabolism: 10, 12
- Starch and sucrose metabolism: 10, 12
- Fructose and mannose metabolism: 10, 8
- CoA synthesis: 9, 9
- Thiamine metabolism: 9, 11
- Galactose metabolism: 8, 13
- Lysine metabolism: 7, 6
- Glutamate metabolism: 7, 8
- Heme synthesis: 7, 1
- Pentose and glucuronate interconversions: 6, 8
- Alanine and aspartate metabolism: 6, 7
- Drug metabolism: 6, 8
- Vitamin B2 metabolism: 6, 6
- Tyrosine metabolism: 5, 7
- Squalene and cholesterol synthesis: 5, 5
- Propanoate metabolism: 4, 4
- Nucleotide salvage pathway: 4, 4
- Glutathione metabolism: 4, 4
- Citric acid cycle: 4, 5
- Cholesterol metabolism: 4, 5
- Urea cycle: 4, 2
- Vitamin B6 metabolism: 3, 4
- Fatty acid oxidation: 3, 5
- Butanoate metabolism: 3, 2
- Plant polysaccharide degradation: 3, 0
- Inositol phosphate metabolism: 3, 1
- Glyoxylate and dicarboxylate metabolism: 3, 2
- ROS detoxification: 3, 3
- Benzoate degradation: 2, 2
- Nucleotide sugar metabolism: 2, 3
- tRNA Charging: 2, 1
- Selenoamino acid metabolism: 2, 2
- Unassigned: 2, 5
- Ascorbate and aldarate metabolism: 1, 1
- Biotin metabolism: 1, 3
- Heparan sulfate degradation: 1, 1
- Tetrahydrobiopterin metabolism: 1, 1
- Miscellaneous: 1, 0
- Biosynthesis of siderophore group nonribosomal peptides: 1, 1
- Oxidative phosphorylation: 1, 1
- Lipoate metabolism: 1, 2
- Lipopolysaccharide biosynthesis: 1, 1
- Others: 1, 1
- Sulfur metabolism: 1, 2